One subsystem of AGORA2 Streptococcus agalactiae SS1218, a genome-scale metabolic model of Streptococcus agalactiae SS1218, version 2.01: 10 reactions and 4 genes.

1. pyruvatethiamin diphosphate acetaldehydetransferase, EC 2.2.1.6
   H+ + Pyruvate + Thiamine diphosphate → CO2 + Hydroxy ethyl Thiamin diphosphate  (cytosol)
   Genes: QZ03_RS05215
   MetaNetX MNXR73600

2. 3 hydroxyisobutyrate dehydrogenase, EC 1.1.1.31
   3-hydroxy-2-methylpropanoate + NAD+ → 2-methyl-3-oxopropanoate + H+ + NADH  (cytosol)
   Genes: QZ03_RS07115
   MetaNetX MNXR2960

3. Isoleucine Transaminase, EC 2.6.1.42
   2-Oxoglutarate + L-isoleucine ⇌ 3-methyl-2-oxopentanoate + L-glutamate  (cytosol)
   Genes: 1266068.3.1032_18.peg
   Rhea 24804; KEGG R02199; MetaNetX MNXR96228

4. 2-oxoisovalerate dehydrogenase (acylating; 3-methyl-2-oxopentanoate), EC 1.2.1.25
   3-methyl-2-oxopentanoate + CoA + NAD+ → 2-methylbutanoyl-CoA(4-) + CO2 + NADH  (cytosol)
   MetaNetX MNXR79602

5. Leucine Transaminase, EC 2.6.1.42, 2.6.1.6, 2.6.1.67
   2-Oxoglutarate + L-leucine ⇌ 4-methyl-2-oxopentanoate + L-glutamate  (cytosol)
   Genes: 1266068.3.1032_18.peg
   Rhea 18324; KEGG R01090; MetaNetX MNXR96229

6. 2-oxoisovalerate dehydrogenase (acylating; 4-methyl-2-oxopentaoate), EC 1.2.1.25
   4-methyl-2-oxopentanoate + CoA + NAD+ ⇌ CO2 + Isovaleryl-CoA + NADH  (cytosol)
   MetaNetX MNXR3955

7. Valine Transaminase, EC 2.6.1.42, 2.6.1.6
   2-Oxoglutarate + L-valine ⇌ 3-methyl-2-oxobutanoate + L-glutamate  (cytosol)
   Genes: 1266068.3.1032_18.peg
   KEGG R01214; MetaNetX MNXR96230

8. ketol-acid reductoisomerase (2-Acetolactate), EC 1.1.1.86
   (S)-2-Aceto-2-hydroxybutanoate + H+ + NADPH ⇌ (R)-2,3-Dihydroxy-3-methylpentanoate + NADP+  (cytosol)

9. Dihydroxy-acid dehydratase (2,3-dihydroxy-3-methylpentanoate), EC 4.2.1.9
   (R)-2,3-Dihydroxy-3-methylpentanoate → 3-methyl-2-oxopentanoate + H2O  (cytosol)
   MetaNetX MNXR79704

10. 2-Methylacetyl-CoA thiolase, EC 2.3.1.16
   2-methylacetoacetyl-CoA(4-) + CoA → Acetyl-CoA + Propanoyl-CoA  (cytosol)
   Genes: QZ03_RS02330
   MetaNetX MNXR342

Genes: QZ03_RS05215, QZ03_RS07115, 1266068.3.1032_18.peg, QZ03_RS02330

Subsystem: Valine, leucine, and isoleucine metabolism